One subsystem of 682148.3 (emmamglass/Gardnerella_Pangenome), a genome-scale metabolic model of Gardnerella vaginalis 5-1: 4 reactions and 4 genes.
The model file names no subsystems; reactions are grouped by the subsystem or pathway that their identifiers have in BiGG, VMH, KEGG or MetaCyc, so a group may be only a fragment of its pathway.
Gene identifiers with a prefix, such as lagg:B0E33_10030, appear to be sequence matches in KEGG and can belong to other species.

reaction | equation | compartment | EC | gene rule | PMID
nitrosobenzene:NADP+ oxidoreductase | NADPH + Nitrobenzol + H+ ⇌ NADP + Nitrosobenzene + H2O | cytosol | 1.7.1.- | ag:AAK26512 | -
hydroxylaminobenzene:NADP+ oxidoreductase | NADPH + H+ + Nitrosobenzene ⇌ N-Hydroxyarylamine + NADP | cytosol | 1.7.1.- | ag:AAK26512 | -
Acylamide aminohydrolase | Benzamide + H2O → Benzoate + NH3 | cytosol | 3.5.1.4 | lagg:B0E33_10030 or vei:Veis_0353 | -
vanillin:NAD oxidoreductase | Vanillin + H2O + NAD ⇌ Vanillate + NADH + 2 H+ | cytosol | 1.2.1.67 | phr:C6569_00880 | -

Subsystem: Aminobenzoate degradation